Reactions with no subsystem in Anaeromyxobacter dehalogenans (part 4 of 7)
Subsystem of Anaeromyxobacter dehalogenans 2CP-C SEED model (ModelSEED/ProjectNotebooks), a genome-scale metabolic model of Anaeromyxobacter dehalogenans. It holds 696 reactions and 469 genes.

reaction | equation | compartment | EC | gene rule | PMID
DNA synthesis | 0.884 dATP + 0.6692 dGTP + 0.6684 dCTP + 0.8807 TTP ⇌ 3.1023 PPi + DNA | cytosol | - | (peg.1 and peg.1195 and peg.1308 and peg.1309 and peg.1483 and peg.1607 and peg.1678 and peg.1679 and peg.2 and peg.2322 and peg.2691 and peg.3213 and peg.3576 and peg.3625 and peg.3796 and peg.4 and peg.4146 and peg.4331 and peg.691 and peg.724 and peg.79) or (peg.1 and peg.1195 and peg.1308 and peg.1309 and peg.1483 and peg.1607 and peg.1678 and peg.1679 and peg.2 and peg.2322 and peg.2691 and peg.3213 and peg.3576 and peg.3625 and peg.3796 and peg.4 and peg.4331 and peg.691 and peg.724 and peg.781 and peg.79) or (peg.1 and peg.1195 and peg.1308 and peg.1309 and peg.1483 and peg.1607 and peg.1678 and peg.1679 and peg.2 and peg.2322 and peg.2691 and peg.3213 and peg.3576 and peg.3625 and peg.3796 and peg.4 and peg.4331 and peg.691 and peg.724 and peg.79 and peg.881) or (peg.1 and peg.1195 and peg.1308 and peg.1309 and peg.1483 and peg.1607 and peg.1678 and peg.1679 and peg.2 and peg.2322 and peg.2691 and peg.3576 and peg.3625 and peg.3796 and peg.4 and peg.4146 and peg.4331 and peg.691 and peg.724 and peg.79 and peg.96) or (peg.1 and peg.1195 and peg.1308 and peg.1309 and peg.1483 and peg.1607 and peg.1678 and peg.1679 and peg.2 and peg.2322 and peg.2691 and peg.3576 and peg.3625 and peg.3796 and peg.4 and peg.4331 and peg.691 and peg.724 and peg.781 and peg.79 and peg.96) or (peg.1 and peg.1195 and peg.1308 and peg.1309 and peg.1483 and peg.1607 and peg.1678 and peg.1679 and peg.2 and peg.2322 and peg.2691 and peg.3576 and peg.3625 and peg.3796 and peg.4 and peg.4331 and peg.691 and peg.724 and peg.79 and peg.881 and peg.96) or (peg.1 and peg.1195 and peg.1308 and peg.1309 and peg.1483 and peg.1607 and peg.1678 and peg.1679 and peg.2 and peg.2691 and peg.3213 and peg.3230 and peg.3576 and peg.3625 and peg.3796 and peg.4 and peg.4146 and peg.4331 and peg.691 and peg.724 and peg.79) or (peg.1 and peg.1195 and peg.1308 and peg.1309 and peg.1483 and peg.1607 and peg.1678 and peg.1679 and peg.2 and peg.2691 and peg.3213 and peg.3230 and peg.3576 and peg.3625 and peg.3796 and peg.4 and peg.4331 and peg.691 and peg.724 and peg.781 and peg.79) or (peg.1 and peg.1195 and peg.1308 and peg.1309 and peg.1483 and peg.1607 and peg.1678 and peg.1679 and peg.2 and peg.2691 and peg.3213 and peg.3230 and peg.3576 and peg.3625 and peg.3796 and peg.4 and peg.4331 and peg.691 and peg.724 and peg.79 and peg.881) or (peg.1 and peg.1195 and peg.1308 and peg.1309 and peg.1483 and peg.1607 and peg.1678 and peg.1679 and peg.2 and peg.2691 and peg.3213 and peg.3576 and peg.3625 and peg.3796 and peg.4 and peg.4146 and peg.4331 and peg.691 and peg.717 and peg.724 and peg.79) or (peg.1 and peg.1195 and peg.1308 and peg.1309 and peg.1483 and peg.1607 and peg.1678 and peg.1679 and peg.2 and peg.2691 and peg.3213 and peg.3576 and peg.3625 and peg.3796 and peg.4 and peg.4331 and peg.691 and peg.717 and peg.724 and peg.781 and peg.79) or (peg.1 and peg.1195 and peg.1308 and peg.1309 and peg.1483 and peg.1607 and peg.1678 and peg.1679 and peg.2 and peg.2691 and peg.3213 and peg.3576 and peg.3625 and peg.3796 and peg.4 and peg.4331 and peg.691 and peg.717 and peg.724 and peg.79 and peg.881) or (peg.1 and peg.1195 and peg.1308 and peg.1309 and peg.1483 and peg.1607 and peg.1678 and peg.1679 and peg.2 and peg.2691 and peg.3230 and peg.3576 and peg.3625 and peg.3796 and peg.4 and peg.4146 and peg.4331 and peg.691 and peg.724 and peg.79 and peg.96) or (peg.1 and peg.1195 and peg.1308 and peg.1309 and peg.1483 and peg.1607 and peg.1678 and peg.1679 and peg.2 and peg.2691 and peg.3230 and peg.3576 and peg.3625 and peg.3796 and peg.4 and peg.4331 and peg.691 and peg.724 and peg.781 and peg.79 and peg.96) or (peg.1 and peg.1195 and peg.1308 and peg.1309 and peg.1483 and peg.1607 and peg.1678 and peg.1679 and peg.2 and peg.2691 and peg.3230 and peg.3576 and peg.3625 and peg.3796 and peg.4 and peg.4331 and peg.691 and peg.724 and peg.79 and peg.881 and peg.96) or (peg.1 and peg.1195 and peg.1308 and peg.1309 and peg.1483 and peg.1607 and peg.1678 and peg.1679 and peg.2 and peg.2691 and peg.3576 and peg.3625 and peg.3796 and peg.4 and peg.4146 and peg.4331 and peg.691 and peg.717 and peg.724 and peg.79 and peg.96) or (peg.1 and peg.1195 and peg.1308 and peg.1309 and peg.1483 and peg.1607 and peg.1678 and peg.1679 and peg.2 and peg.2691 and peg.3576 and peg.3625 and peg.3796 and peg.4 and peg.4331 and peg.691 and peg.717 and peg.724 and peg.781 and peg.79 and peg.96) or (peg.1 and peg.1195 and peg.1308 and peg.1309 and peg.1483 and peg.1607 and peg.1678 and peg.1679 and peg.2 and peg.2691 and peg.3576 and peg.3625 and peg.3796 and peg.4 and peg.4331 and peg.691 and peg.717 and peg.724 and peg.79 and peg.881 and peg.96) or (peg.1 and peg.1195 and peg.1308 and peg.1309 and peg.1483 and peg.1678 and peg.1679 and peg.2 and peg.2322 and peg.2691 and peg.3213 and peg.3434 and peg.3576 and peg.3625 and peg.3796 and peg.4 and peg.4146 and peg.4331 and peg.691 and peg.724 and peg.79) or (peg.1 and peg.1195 and peg.1308 and peg.1309 and peg.1483 and peg.1678 and peg.1679 and peg.2 and peg.2322 and peg.2691 and peg.3213 and peg.3434 and peg.3576 and peg.3625 and peg.3796 and peg.4 and peg.4331 and peg.691 and peg.724 and peg.781 and peg.79) or (peg.1 and peg.1195 and peg.1308 and peg.1309 and peg.1483 and peg.1678 and peg.1679 and peg.2 and peg.2322 and peg.2691 and peg.3213 and peg.3434 and peg.3576 and peg.3625 and peg.3796 and peg.4 and peg.4331 and peg.691 and peg.724 and peg.79 and peg.881) or (peg.1 and peg.1195 and peg.1308 and peg.1309 and peg.1483 and peg.1678 and peg.1679 and peg.2 and peg.2322 and peg.2691 and peg.3434 and peg.3576 and peg.3625 and peg.3796 and peg.4 and peg.4146 and peg.4331 and peg.691 and peg.724 and peg.79 and peg.96) or (peg.1 and peg.1195 and peg.1308 and peg.1309 and peg.1483 and peg.1678 and peg.1679 and peg.2 and peg.2322 and peg.2691 and peg.3434 and peg.3576 and peg.3625 and peg.3796 and peg.4 and peg.4331 and peg.691 and peg.724 and peg.781 and peg.79 and peg.96) or (peg.1 and peg.1195 and peg.1308 and peg.1309 and peg.1483 and peg.1678 and peg.1679 and peg.2 and peg.2322 and peg.2691 and peg.3434 and peg.3576 and peg.3625 and peg.3796 and peg.4 and peg.4331 and peg.691 and peg.724 and peg.79 and peg.881 and peg.96) or (peg.1 and peg.1195 and peg.1308 and peg.1309 and peg.1483 and peg.1678 and peg.1679 and peg.2 and peg.2691 and peg.3213 and peg.3230 and peg.3434 and peg.3576 and peg.3625 and peg.3796 and peg.4 and peg.4146 and peg.4331 and peg.691 and peg.724 and peg.79) or (peg.1 and peg.1195 and peg.1308 and peg.1309 and peg.1483 and peg.1678 and peg.1679 and peg.2 and peg.2691 and peg.3213 and peg.3230 and peg.3434 and peg.3576 and peg.3625 and peg.3796 and peg.4 and peg.4331 and peg.691 and peg.724 and peg.781 and peg.79) or (peg.1 and peg.1195 and peg.1308 and peg.1309 and peg.1483 and peg.1678 and peg.1679 and peg.2 and peg.2691 and peg.3213 and peg.3230 and peg.3434 and peg.3576 and peg.3625 and peg.3796 and peg.4 and peg.4331 and peg.691 and peg.724 and peg.79 and peg.881) or (peg.1 and peg.1195 and peg.1308 and peg.1309 and peg.1483 and peg.1678 and peg.1679 and peg.2 and peg.2691 and peg.3213 and peg.3434 and peg.3576 and peg.3625 and peg.3796 and peg.4 and peg.4146 and peg.4331 and peg.691 and peg.717 and peg.724 and peg.79) or (peg.1 and peg.1195 and peg.1308 and peg.1309 and peg.1483 and peg.1678 and peg.1679 and peg.2 and peg.2691 and peg.3213 and peg.3434 and peg.3576 and peg.3625 and peg.3796 and peg.4 and peg.4331 and peg.691 and peg.717 and peg.724 and peg.781 and peg.79) or (peg.1 and peg.1195 and peg.1308 and peg.1309 and peg.1483 and peg.1678 and peg.1679 and peg.2 and peg.2691 and peg.3213 and peg.3434 and peg.3576 and peg.3625 and peg.3796 and peg.4 and peg.4331 and peg.691 and peg.717 and peg.724 and peg.79 and peg.881) or (peg.1 and peg.1195 and peg.1308 and peg.1309 and peg.1483 and peg.1678 and peg.1679 and peg.2 and peg.2691 and peg.3230 and peg.3434 and peg.3576 and peg.3625 and peg.3796 and peg.4 and peg.4146 and peg.4331 and peg.691 and peg.724 and peg.79 and peg.96) or (peg.1 and peg.1195 and peg.1308 and peg.1309 and peg.1483 and peg.1678 and peg.1679 and peg.2 and peg.2691 and peg.3230 and peg.3434 and peg.3576 and peg.3625 and peg.3796 and peg.4 and peg.4331 and peg.691 and peg.724 and peg.781 and peg.79 and peg.96) or (peg.1 and peg.1195 and peg.1308 and peg.1309 and peg.1483 and peg.1678 and peg.1679 and peg.2 and peg.2691 and peg.3230 and peg.3434 and peg.3576 and peg.3625 and peg.3796 and peg.4 and peg.4331 and peg.691 and peg.724 and peg.79 and peg.881 and peg.96) or (peg.1 and peg.1195 and peg.1308 and peg.1309 and peg.1483 and peg.1678 and peg.1679 and peg.2 and peg.2691 and peg.3434 and peg.3576 and peg.3625 and peg.3796 and peg.4 and peg.4146 and peg.4331 and peg.691 and peg.717 and peg.724 and peg.79 and peg.96) or (peg.1 and peg.1195 and peg.1308 and peg.1309 and peg.1483 and peg.1678 and peg.1679 and peg.2 and peg.2691 and peg.3434 and peg.3576 and peg.3625 and peg.3796 and peg.4 and peg.4331 and peg.691 and peg.717 and peg.724 and peg.781 and peg.79 and peg.96) or (peg.1 and peg.1195 and peg.1308 and peg.1309 and peg.1483 and peg.1678 and peg.1679 and peg.2 and peg.2691 and peg.3434 and peg.3576 and peg.3625 and peg.3796 and peg.4 and peg.4331 and peg.691 and peg.717 and peg.724 and peg.79 and peg.881 and peg.96) or (peg.1 and peg.1308 and peg.1309 and peg.1483 and peg.1607 and peg.1678 and peg.1679 and peg.1904 and peg.2 and peg.2322 and peg.2691 and peg.3213 and peg.3576 and peg.3625 and peg.3796 and peg.4 and peg.4146 and peg.4331 and peg.691 and peg.724 and peg.79) or (peg.1 and peg.1308 and peg.1309 and peg.1483 and peg.1607 and peg.1678 and peg.1679 and peg.1904 and peg.2 and peg.2322 and peg.2691 and peg.3213 and peg.3576 and peg.3625 and peg.3796 and peg.4 and peg.4331 and peg.691 and peg.724 and peg.781 and peg.79) or (peg.1 and peg.1308 and peg.1309 and peg.1483 and peg.1607 and peg.1678 and peg.1679 and peg.1904 and peg.2 and peg.2322 and peg.2691 and peg.3213 and peg.3576 and peg.3625 and peg.3796 and peg.4 and peg.4331 and peg.691 and peg.724 and peg.79 and peg.881) or (peg.1 and peg.1308 and peg.1309 and peg.1483 and peg.1607 and peg.1678 and peg.1679 and peg.1904 and peg.2 and peg.2322 and peg.2691 and peg.3576 and peg.3625 and peg.3796 and peg.4 and peg.4146 and peg.4331 and peg.691 and peg.724 and peg.79 and peg.96) or (peg.1 and peg.1308 and peg.1309 and peg.1483 and peg.1607 and peg.1678 and peg.1679 and peg.1904 and peg.2 and peg.2322 and peg.2691 and peg.3576 and peg.3625 and peg.3796 and peg.4 and peg.4331 and peg.691 and peg.724 and peg.781 and peg.79 and peg.96) or (peg.1 and peg.1308 and peg.1309 and peg.1483 and peg.1607 and peg.1678 and peg.1679 and peg.1904 and peg.2 and peg.2322 and peg.2691 and peg.3576 and peg.3625 and peg.3796 and peg.4 and peg.4331 and peg.691 and peg.724 and peg.79 and peg.881 and peg.96) or (peg.1 and peg.1308 and peg.1309 and peg.1483 and peg.1607 and peg.1678 and peg.1679 and peg.1904 and peg.2 and peg.2691 and peg.3213 and peg.3230 and peg.3576 and peg.3625 and peg.3796 and peg.4 and peg.4146 and peg.4331 and peg.691 and peg.724 and peg.79) or (peg.1 and peg.1308 and peg.1309 and peg.1483 and peg.1607 and peg.1678 and peg.1679 and peg.1904 and peg.2 and peg.2691 and peg.3213 and peg.3230 and peg.3576 and peg.3625 and peg.3796 and peg.4 and peg.4331 and peg.691 and peg.724 and peg.781 and peg.79) or (peg.1 and peg.1308 and peg.1309 and peg.1483 and peg.1607 and peg.1678 and peg.1679 and peg.1904 and peg.2 and peg.2691 and peg.3213 and peg.3230 and peg.3576 and peg.3625 and peg.3796 and peg.4 and peg.4331 and peg.691 and peg.724 and peg.79 and peg.881) or (peg.1 and peg.1308 and peg.1309 and peg.1483 and peg.1607 and peg.1678 and peg.1679 and peg.1904 and peg.2 and peg.2691 and peg.3213 and peg.3576 and peg.3625 and peg.3796 and peg.4 and peg.4146 and peg.4331 and peg.691 and peg.717 and peg.724 and peg.79) or (peg.1 and peg.1308 and peg.1309 and peg.1483 and peg.1607 and peg.1678 and peg.1679 and peg.1904 and peg.2 and peg.2691 and peg.3213 and peg.3576 and peg.3625 and peg.3796 and peg.4 and peg.4331 and peg.691 and peg.717 and peg.724 and peg.781 and peg.79) or (peg.1 and peg.1308 and peg.1309 and peg.1483 and peg.1607 and peg.1678 and peg.1679 and peg.1904 and peg.2 and peg.2691 and peg.3213 and peg.3576 and peg.3625 and peg.3796 and peg.4 and peg.4331 and peg.691 and peg.717 and peg.724 and peg.79 and peg.881) or (peg.1 and peg.1308 and peg.1309 and peg.1483 and peg.1607 and peg.1678 and peg.1679 and peg.1904 and peg.2 and peg.2691 and peg.3230 and peg.3576 and peg.3625 and peg.3796 and peg.4 and peg.4146 and peg.4331 and peg.691 and peg.724 and peg.79 and peg.96) or (peg.1 and peg.1308 and peg.1309 and peg.1483 and peg.1607 and peg.1678 and peg.1679 and peg.1904 and peg.2 and peg.2691 and peg.3230 and peg.3576 and peg.3625 and peg.3796 and peg.4 and peg.4331 and peg.691 and peg.724 and peg.781 and peg.79 and peg.96) or (peg.1 and peg.1308 and peg.1309 and peg.1483 and peg.1607 and peg.1678 and peg.1679 and peg.1904 and peg.2 and peg.2691 and peg.3230 and peg.3576 and peg.3625 and peg.3796 and peg.4 and peg.4331 and peg.691 and peg.724 and peg.79 and peg.881 and peg.96) or (peg.1 and peg.1308 and peg.1309 and peg.1483 and peg.1607 and peg.1678 and peg.1679 and peg.1904 and peg.2 and peg.2691 and peg.3576 and peg.3625 and peg.3796 and peg.4 and peg.4146 and peg.4331 and peg.691 and peg.717 and peg.724 and peg.79 and peg.96) or (peg.1 and peg.1308 and peg.1309 and peg.1483 and peg.1607 and peg.1678 and peg.1679 and peg.1904 and peg.2 and peg.2691 and peg.3576 and peg.3625 and peg.3796 and peg.4 and peg.4331 and peg.691 and peg.717 and peg.724 and peg.781 and peg.79 and peg.96) or (peg.1 and peg.1308 and peg.1309 and peg.1483 and peg.1607 and peg.1678 and peg.1679 and peg.1904 and peg.2 and peg.2691 and peg.3576 and peg.3625 and peg.3796 and peg.4 and peg.4331 and peg.691 and peg.717 and peg.724 and peg.79 and peg.881 and peg.96) or (peg.1 and peg.1308 and peg.1309 and peg.1483 and peg.1607 and peg.1678 and peg.1679 and peg.196 and peg.2 and peg.2322 and peg.2691 and peg.3213 and peg.3576 and peg.3625 and peg.3796 and peg.4 and peg.4146 and peg.4331 and peg.691 and peg.724 and peg.79) or (peg.1 and peg.1308 and peg.1309 and peg.1483 and peg.1607 and peg.1678 and peg.1679 and peg.196 and peg.2 and peg.2322 and peg.2691 and peg.3213 and peg.3576 and peg.3625 and peg.3796 and peg.4 and peg.4331 and peg.691 and peg.724 and peg.781 and peg.79) or (peg.1 and peg.1308 and peg.1309 and peg.1483 and peg.1607 and peg.1678 and peg.1679 and peg.196 and peg.2 and peg.2322 and peg.2691 and peg.3213 and peg.3576 and peg.3625 and peg.3796 and peg.4 and peg.4331 and peg.691 and peg.724 and peg.79 and peg.881) or (peg.1 and peg.1308 and peg.1309 and peg.1483 and peg.1607 and peg.1678 and peg.1679 and peg.196 and peg.2 and peg.2322 and peg.2691 and peg.3576 and peg.3625 and peg.3796 and peg.4 and peg.4146 and peg.4331 and peg.691 and peg.724 and peg.79 and peg.96) or (peg.1 and peg.1308 and peg.1309 and peg.1483 and peg.1607 and peg.1678 and peg.1679 and peg.196 and peg.2 and peg.2322 and peg.2691 and peg.3576 and peg.3625 and peg.3796 and peg.4 and peg.4331 and peg.691 and peg.724 and peg.781 and peg.79 and peg.96) or (peg.1 and peg.1308 and peg.1309 and peg.1483 and peg.1607 and peg.1678 and peg.1679 and peg.196 and peg.2 and peg.2322 and peg.2691 and peg.3576 and peg.3625 and peg.3796 and peg.4 and peg.4331 and peg.691 and peg.724 and peg.79 and peg.881 and peg.96) or (peg.1 and peg.1308 and peg.1309 and peg.1483 and peg.1607 and peg.1678 and peg.1679 and peg.196 and peg.2 and peg.2691 and peg.3213 and peg.3230 and peg.3576 and peg.3625 and peg.3796 and peg.4 and peg.4146 and peg.4331 and peg.691 and peg.724 and peg.79) or (peg.1 and peg.1308 and peg.1309 and peg.1483 and peg.1607 and peg.1678 and peg.1679 and peg.196 and peg.2 and peg.2691 and peg.3213 and peg.3230 and peg.3576 and peg.3625 and peg.3796 and peg.4 and peg.4331 and peg.691 and peg.724 and peg.781 and peg.79) or (peg.1 and peg.1308 and peg.1309 and peg.1483 and peg.1607 and peg.1678 and peg.1679 and peg.196 and peg.2 and peg.2691 and peg.3213 and peg.3230 and peg.3576 and peg.3625 and peg.3796 and peg.4 and peg.4331 and peg.691 and peg.724 and peg.79 and peg.881) or (peg.1 and peg.1308 and peg.1309 and peg.1483 and peg.1607 and peg.1678 and peg.1679 and peg.196 and peg.2 and peg.2691 and peg.3213 and peg.3576 and peg.3625 and peg.3796 and peg.4 and peg.4146 and peg.4331 and peg.691 and peg.717 and peg.724 and peg.79) or (peg.1 and peg.1308 and peg.1309 and peg.1483 and peg.1607 and peg.1678 and peg.1679 and peg.196 and peg.2 and peg.2691 and peg.3213 and peg.3576 and peg.3625 and peg.3796 and peg.4 and peg.4331 and peg.691 and peg.717 and peg.724 and peg.781 and peg.79) or (peg.1 and peg.1308 and peg.1309 and peg.1483 and peg.1607 and peg.1678 and peg.1679 and peg.196 and peg.2 and peg.2691 and peg.3213 and peg.3576 and peg.3625 and peg.3796 and peg.4 and peg.4331 and peg.691 and peg.717 and peg.724 and peg.79 and peg.881) or (peg.1 and peg.1308 and peg.1309 and peg.1483 and peg.1607 and peg.1678 and peg.1679 and peg.196 and peg.2 and peg.2691 and peg.3230 and peg.3576 and peg.3625 and peg.3796 and peg.4 and peg.4146 and peg.4331 and peg.691 and peg.724 and peg.79 and peg.96) or (peg.1 and peg.1308 and peg.1309 and peg.1483 and peg.1607 and peg.1678 and peg.1679 and peg.196 and peg.2 and peg.2691 and peg.3230 and peg.3576 and peg.3625 and peg.3796 and peg.4 and peg.4331 and peg.691 and peg.724 and peg.781 and peg.79 and peg.96) or (peg.1 and peg.1308 and peg.1309 and peg.1483 and peg.1607 and peg.1678 and peg.1679 and peg.196 and peg.2 and peg.2691 and peg.3230 and peg.3576 and peg.3625 and peg.3796 and peg.4 and peg.4331 and peg.691 and peg.724 and peg.79 and peg.881 and peg.96) or (peg.1 and peg.1308 and peg.1309 and peg.1483 and peg.1607 and peg.1678 and peg.1679 and peg.196 and peg.2 and peg.2691 and peg.3576 and peg.3625 and peg.3796 and peg.4 and peg.4146 and peg.4331 and peg.691 and peg.717 and peg.724 and peg.79 and peg.96) or (peg.1 and peg.1308 and peg.1309 and peg.1483 and peg.1607 and peg.1678 and peg.1679 and peg.196 and peg.2 and peg.2691 and peg.3576 and peg.3625 and peg.3796 and peg.4 and peg.4331 and peg.691 and peg.717 and peg.724 and peg.781 and peg.79 and peg.96) or (peg.1 and peg.1308 and peg.1309 and peg.1483 and peg.1607 and peg.1678 and peg.1679 and peg.196 and peg.2 and peg.2691 and peg.3576 and peg.3625 and peg.3796 and peg.4 and peg.4331 and peg.691 and peg.717 and peg.724 and peg.79 and peg.881 and peg.96) or (peg.1 and peg.1308 and peg.1309 and peg.1483 and peg.1607 and peg.1678 and peg.1679 and peg.2 and peg.2322 and peg.2691 and peg.3213 and peg.3318 and peg.3576 and peg.3625 and peg.3796 and peg.4 and peg.4146 and peg.4331 and peg.691 and peg.724 and peg.79) or (peg.1 and peg.1308 and peg.1309 and peg.1483 and peg.1607 and peg.1678 and peg.1679 and peg.2 and peg.2322 and peg.2691 and peg.3213 and peg.3318 and peg.3576 and peg.3625 and peg.3796 and peg.4 and peg.4331 and peg.691 and peg.724 and peg.781 and peg.79) or (peg.1 and peg.1308 and peg.1309 and peg.1483 and peg.1607 and peg.1678 and peg.1679 and peg.2 and peg.2322 and peg.2691 and peg.3213 and peg.3318 and peg.3576 and peg.3625 and peg.3796 and peg.4 and peg.4331 and peg.691 and peg.724 and peg.79 and peg.881) or (peg.1 and peg.1308 and peg.1309 and peg.1483 and peg.1607 and peg.1678 and peg.1679 and peg.2 and peg.2322 and peg.2691 and peg.3213 and peg.3576 and peg.3625 and peg.3715 and peg.3796 and peg.4 and peg.4146 and peg.4331 and peg.691 and peg.724 and peg.79) or (peg.1 and peg.1308 and peg.1309 and peg.1483 and peg.1607 and peg.1678 and peg.1679 and peg.2 and peg.2322 and peg.2691 and peg.3213 and peg.3576 and peg.3625 and peg.3715 and peg.3796 and peg.4 and peg.4331 and peg.691 and peg.724 and peg.781 and peg.79) or (peg.1 and peg.1308 and peg.1309 and peg.1483 and peg.1607 and peg.1678 and peg.1679 and peg.2 and peg.2322 and peg.2691 and peg.3213 and peg.3576 and peg.3625 and peg.3715 and peg.3796 and peg.4 and peg.4331 and peg.691 and peg.724 and peg.79 and peg.881) or (peg.1 and peg.1308 and peg.1309 and peg.1483 and peg.1607 and peg.1678 and peg.1679 and peg.2 and peg.2322 and peg.2691 and peg.3213 and peg.3576 and peg.3625 and peg.3796 and peg.4 and peg.4000 and peg.4146 and peg.4331 and peg.691 and peg.724 and peg.79) or (peg.1 and peg.1308 and peg.1309 and peg.1483 and peg.1607 and peg.1678 and peg.1679 and peg.2 and peg.2322 and peg.2691 and peg.3213 and peg.3576 and peg.3625 and peg.3796 and peg.4 and peg.4000 and peg.4331 and peg.691 and peg.724 and peg.781 and peg.79) or (peg.1 and peg.1308 and peg.1309 and peg.1483 and peg.1607 and peg.1678 and peg.1679 and peg.2 and peg.2322 and peg.2691 and peg.3213 and peg.3576 and peg.3625 and peg.3796 and peg.4 and peg.4000 and peg.4331 and peg.691 and peg.724 and peg.79 and peg.881) or (peg.1 and peg.1308 and peg.1309 and peg.1483 and peg.1607 and peg.1678 and peg.1679 and peg.2 and peg.2322 and peg.2691 and peg.3213 and peg.3576 and peg.3625 and peg.3796 and peg.4 and peg.4146 and peg.4331 and peg.672 and peg.691 and peg.724 and peg.79) or (peg.1 and peg.1308 and peg.1309 and peg.1483 and peg.1607 and peg.1678 and peg.1679 and peg.2 and peg.2322 and peg.2691 and peg.3213 and peg.3576 and peg.3625 and peg.3796 and peg.4 and peg.4331 and peg.672 and peg.691 and peg.724 and peg.781 and peg.79) or (peg.1 and peg.1308 and peg.1309 and peg.1483 and peg.1607 and peg.1678 and peg.1679 and peg.2 and peg.2322 and peg.2691 and peg.3213 and peg.3576 and peg.3625 and peg.3796 and peg.4 and peg.4331 and peg.672 and peg.691 and peg.724 and peg.79 and peg.881) or (peg.1 and peg.1308 and peg.1309 and peg.1483 and peg.1607 and peg.1678 and peg.1679 and peg.2 and peg.2322 and peg.2691 and peg.3318 and peg.3576 and peg.3625 and peg.3796 and peg.4 and peg.4146 and peg.4331 and peg.691 and peg.724 and peg.79 and peg.96) or (peg.1 and peg.1308 and peg.1309 and peg.1483 and peg.1607 and peg.1678 and peg.1679 and peg.2 and peg.2322 and peg.2691 and peg.3318 and peg.3576 and peg.3625 and peg.3796 and peg.4 and peg.4331 and peg.691 and peg.724 and peg.781 and peg.79 and peg.96) or (peg.1 and peg.1308 and peg.1309 and peg.1483 and peg.1607 and peg.1678 and peg.1679 and peg.2 and peg.2322 and peg.2691 and peg.3318 and peg.3576 and peg.3625 and peg.3796 and peg.4 and peg.4331 and peg.691 and peg.724 and peg.79 and peg.881 and peg.96) or (peg.1 and peg.1308 and peg.1309 and peg.1483 and peg.1607 and peg.1678 and peg.1679 and peg.2 and peg.2322 and peg.2691 and peg.3576 and peg.3625 and peg.3715 and peg.3796 and peg.4 and peg.4146 and peg.4331 and peg.691 and peg.724 and peg.79 and peg.96) or (peg.1 and peg.1308 and peg.1309 and peg.1483 and peg.1607 and peg.1678 and peg.1679 and peg.2 and peg.2322 and peg.2691 and peg.3576 and peg.3625 and peg.3715 and peg.3796 and peg.4 and peg.4331 and peg.691 and peg.724 and peg.781 and peg.79 and peg.96) or (peg.1 and peg.1308 and peg.1309 and peg.1483 and peg.1607 and peg.1678 and peg.1679 and peg.2 and peg.2322 and peg.2691 and peg.3576 and peg.3625 and peg.3715 and peg.3796 and peg.4 and peg.4331 and peg.691 and peg.724 and peg.79 and peg.881 and peg.96) or (peg.1 and peg.1308 and peg.1309 and peg.1483 and peg.1607 and peg.1678 and peg.1679 and peg.2 and peg.2322 and peg.2691 and peg.3576 and peg.3625 and peg.3796 and peg.4 and peg.4000 and peg.4146 and peg.4331 and peg.691 and peg.724 and peg.79 and peg.96) or (peg.1 and peg.1308 and peg.1309 and peg.1483 and peg.1607 and peg.1678 and peg.1679 and peg.2 and peg.2322 and peg.2691 and peg.3576 and peg.3625 and peg.3796 and peg.4 and peg.4000 and peg.4331 and peg.691 and peg.724 and peg.781 and peg.79 and peg.96) or (peg.1 and peg.1308 and peg.1309 and peg.1483 and peg.1607 and peg.1678 and peg.1679 and peg.2 and peg.2322 and peg.2691 and peg.3576 and peg.3625 and peg.3796 and peg.4 and peg.4000 and peg.4331 and peg.691 and peg.724 and peg.79 and peg.881 and peg.96) or (peg.1 and peg.1308 and peg.1309 and peg.1483 and peg.1607 and peg.1678 and peg.1679 and peg.2 and peg.2322 and peg.2691 and peg.3576 and peg.3625 and peg.3796 and peg.4 and peg.4146 and peg.4331 and peg.672 and peg.691 and peg.724 and peg.79 and peg.96) or (peg.1 and peg.1308 and peg.1309 and peg.1483 and peg.1607 and peg.1678 and peg.1679 and peg.2 and peg.2322 and peg.2691 and peg.3576 and peg.3625 and peg.3796 and peg.4 and peg.4331 and peg.672 and peg.691 and peg.724 and peg.781 and peg.79 and peg.96) or (peg.1 and peg.1308 and peg.1309 and peg.1483 and peg.1607 and peg.1678 and peg.1679 and peg.2 and peg.2322 and peg.2691 and peg.3576 and peg.3625 and peg.3796 and peg.4 and peg.4331 and peg.672 and peg.691 and peg.724 and peg.79 and peg.881 and peg.96) or (peg.1 and peg.1308 and peg.1309 and peg.1483 and peg.1607 and peg.1678 and peg.1679 and peg.2 and peg.2691 and peg.3213 and peg.3230 and peg.3318 and peg.3576 and peg.3625 and peg.3796 and peg.4 and peg.4146 and peg.4331 and peg.691 and peg.724 and peg.79) or (peg.1 and peg.1308 and peg.1309 and peg.1483 and peg.1607 and peg.1678 and peg.1679 and peg.2 and peg.2691 and peg.3213 and peg.3230 and peg.3318 and peg.3576 and peg.3625 and peg.3796 and peg.4 and peg.4331 and peg.691 and peg.724 and peg.781 and peg.79) or (peg.1 and peg.1308 and peg.1309 and peg.1483 and peg.1607 and peg.1678 and peg.1679 and peg.2 and peg.2691 and peg.3213 and peg.3230 and peg.3318 and peg.3576 and peg.3625 and peg.3796 and peg.4 and peg.4331 and peg.691 and peg.724 and peg.79 and peg.881) or (peg.1 and peg.1308 and peg.1309 and peg.1483 and peg.1607 and peg.1678 and peg.1679 and peg.2 and peg.2691 and peg.3213 and peg.3230 and peg.3576 and peg.3625 and peg.3715 and peg.3796 and peg.4 and peg.4146 and peg.4331 and peg.691 and peg.724 and peg.79) or (peg.1 and peg.1308 and peg.1309 and peg.1483 and peg.1607 and peg.1678 and peg.1679 and peg.2 and peg.2691 and peg.3213 and peg.3230 and peg.3576 and peg.3625 and peg.3715 and peg.3796 and peg.4 and peg.4331 and peg.691 and peg.724 and peg.781 and peg.79) or (peg.1 and peg.1308 and peg.1309 and peg.1483 and peg.1607 and peg.1678 and peg.1679 and peg.2 and peg.2691 and peg.3213 and peg.3230 and peg.3576 and peg.3625 and peg.3715 and peg.3796 and peg.4 and peg.4331 and peg.691 and peg.724 and peg.79 and peg.881) or (peg.1 and peg.1308 and peg.1309 and peg.1483 and peg.1607 and peg.1678 and peg.1679 and peg.2 and peg.2691 and peg.3213 and peg.3230 and peg.3576 and peg.3625 and peg.3796 and peg.4 and peg.4000 and peg.4146 and peg.4331 and peg.691 and peg.724 and peg.79) or (peg.1 and peg.1308 and peg.1309 and peg.1483 and peg.1607 and peg.1678 and peg.1679 and peg.2 and peg.2691 and peg.3213 and peg.3230 and peg.3576 and peg.3625 and peg.3796 and peg.4 and peg.4000 and peg.4331 and peg.691 and peg.724 and peg.781 and peg.79) or (peg.1 and peg.1308 and peg.1309 and peg.1483 and peg.1607 and peg.1678 and peg.1679 and peg.2 and peg.2691 and peg.3213 and peg.3230 and peg.3576 and peg.3625 and peg.3796 and peg.4 and peg.4000 and peg.4331 and peg.691 and peg.724 and peg.79 and peg.881) or (peg.1 and peg.1308 and peg.1309 and peg.1483 and peg.1607 and peg.1678 and peg.1679 and peg.2 and peg.2691 and peg.3213 and peg.3230 and peg.3576 and peg.3625 and peg.3796 and peg.4 and peg.4146 and peg.4331 and peg.672 and peg.691 and peg.724 and peg.79) or (peg.1 and peg.1308 and peg.1309 and peg.1483 and peg.1607 and peg.1678 and peg.1679 and peg.2 and peg.2691 and peg.3213 and peg.3230 and peg.3576 and peg.3625 and peg.3796 and peg.4 and peg.4331 and peg.672 and peg.691 and peg.724 and peg.781 and peg.79) or (peg.1 and peg.1308 and peg.1309 and peg.1483 and peg.1607 and peg.1678 and peg.1679 and peg.2 and peg.2691 and peg.3213 and peg.3230 and peg.3576 and peg.3625 and peg.3796 and peg.4 and peg.4331 and peg.672 and peg.691 and peg.724 and peg.79 and peg.881) or (peg.1 and peg.1308 and peg.1309 and peg.1483 and peg.1607 and peg.1678 and peg.1679 and peg.2 and peg.2691 and peg.3213 and peg.3318 and peg.3576 and peg.3625 and peg.3796 and peg.4 and peg.4146 and peg.4331 and peg.691 and peg.717 and peg.724 and peg.79) or (peg.1 and peg.1308 and peg.1309 and peg.1483 and peg.1607 and peg.1678 and peg.1679 and peg.2 and peg.2691 and peg.3213 and peg.3318 and peg.3576 and peg.3625 and peg.3796 and peg.4 and peg.4331 and peg.691 and peg.717 and peg.724 and peg.781 and peg.79) or (peg.1 and peg.1308 and peg.1309 and peg.1483 and peg.1607 and peg.1678 and peg.1679 and peg.2 and peg.2691 and peg.3213 and peg.3318 and peg.3576 and peg.3625 and peg.3796 and peg.4 and peg.4331 and peg.691 and peg.717 and peg.724 and peg.79 and peg.881) or (peg.1 and peg.1308 and peg.1309 and peg.1483 and peg.1607 and peg.1678 and peg.1679 and peg.2 and peg.2691 and peg.3213 and peg.3576 and peg.3625 and peg.3715 and peg.3796 and peg.4 and peg.4146 and peg.4331 and peg.691 and peg.717 and peg.724 and peg.79) or (peg.1 and peg.1308 and peg.1309 and peg.1483 and peg.1607 and peg.1678 and peg.1679 and peg.2 and peg.2691 and peg.3213 and peg.3576 and peg.3625 and peg.3715 and peg.3796 and peg.4 and peg.4331 and peg.691 and peg.717 and peg.724 and peg.781 and peg.79) or (peg.1 and peg.1308 and peg.1309 and peg.1483 and peg.1607 and peg.1678 and peg.1679 and peg.2 and peg.2691 and peg.3213 and peg.3576 and peg.3625 and peg.3715 and peg.3796 and peg.4 and peg.4331 and peg.691 and peg.717 and peg.724 and peg.79 and peg.881) or (peg.1 and peg.1308 and peg.1309 and peg.1483 and peg.1607 and peg.1678 and peg.1679 and peg.2 and peg.2691 and peg.3213 and peg.3576 and peg.3625 and peg.3796 and peg.4 and peg.4000 and peg.4146 and peg.4331 and peg.691 and peg.717 and peg.724 and peg.79) or (peg.1 and peg.1308 and peg.1309 and peg.1483 and peg.1607 and peg.1678 and peg.1679 and peg.2 and peg.2691 and